Reduced_model_CF_WT_P6_Bio142 (LewisLabUCSD/iCHO3K): TRANSPORT, EXTRACELLULAR (part 1 of 6)
Organism: an organism or community that the file does not name
876 reactions and 208 genes.

1. Transport of 12-Hydroperoxyeicosa-5, 8, 10, 14-Tetraenoate, by FATP (12HPETATP)
   atp c10h12n5o13p3 [cytosol] + h2o [cytosol] + 12(S)-HPETE [cytosol] => proton [cytosol] + phosphate [cytosol] + adp c10h12n5o10p2 [cytosol] + 12(S)-HPETE [extracellular space]
   Genes: Slc27a1 or Slc27a4

2. N1-Methylnicotinamide transport (1MNCAMti)
   atp c10h12n5o13p3 [cytosol] + h2o [cytosol] + 1 methylnicotinamide c7h9n2o [cytosol] => proton [cytosol] + phosphate [cytosol] + adp c10h12n5o10p2 [cytosol] + 1 methylnicotinamide c7h9n2o [extracellular space]
   Genes: Abcb1

3. 2-Hydroxyphenylacetate Proton Symport, Cytosol (2HYOXPLCte)
   proton [cytosol] + 2-hydroxyphenylacetate [cytosol] <=> proton [extracellular space] + 2-hydroxyphenylacetate [extracellular space]
   Genes: Slc16a7 or Slc16a1 or Slc16a3 or Slc16a8 or Slc16a14

4. 3,4-Dihydroxyphenylethyleneglycol transport (diffusion) (34DHOXPEGt)
   3,4-dihydroxyphenylethyleneglycol [cytosol] <=> 3,4-dihydroxyphenylethyleneglycol [extracellular space]

5. 3,4-Dihydroxy-L-phenylalanine transport (34DHPHEt)
   3,4-dihydroxy-l-phenylalanine; L-Dopa [extracellular space] <=> 3,4-dihydroxy-l-phenylalanine; L-Dopa [cytosol]
   Genes: Slc16a10

6. exit of hydroxy-proline across the basolateral surface of enterocytes (4HPROLTASCT1)
   trans 4 hydroxy l proline c5h9no3 [cytosol] + sodium [extracellular space] <=> sodium [cytosol] + trans 4 hydroxy l proline c5h9no3 [extracellular space]
   Genes: Slc1a4

7. Transport of trans-4-hydroxy-L-proline (4HPRO_LTte)
   trans 4 hydroxy l proline c5h9no3 [extracellular space] <=> trans 4 hydroxy l proline c5h9no3 [mitochondrion]

8. 5-Methyltetrahydrofolate transport via receptor binding and protolysis (5MTHFt)
   5-methyltetrahydrofolate [extracellular space] <=> 5-methyltetrahydrofolate [cytosol]
   Genes: Folr1

9. 5-methyltetrahydrofolate transport via anion exchange (5MTHFt2)
   hydroxide ion ho [cytosol] + 5-methyltetrahydrofolate [extracellular space] <=> 5-methyltetrahydrofolate [cytosol] + hydroxide ion ho [extracellular space]
   Genes: Slc19a1

10. folate transport via anion exchange (FOLt2)
   hydroxide ion ho [cytosol] + folate [extracellular space] <=> hydroxide ion ho [extracellular space] + folate [cytosol]
   Genes: Slc19a1

11. Folate Transport by ABCa11 (FOLABCCte)
   atp c10h12n5o13p3 [cytosol] + h2o [cytosol] + folate [cytosol] => proton [cytosol] + phosphate [cytosol] + adp c10h12n5o10p2 [cytosol] + folate [extracellular space]
   Genes: Abcc1 or Abcc2 or Abcb4 or Abcc4 or Abcc5 or Abcg2

12. Transport of 5-oxoprolinate (5OXPROt)
   2 sodium [extracellular space] + 5-oxoproline [extracellular space] <=> 5-oxoproline [cytosol] + 2 sodium [cytosol]

13. acetyl-coa transport (ACCOAgt)
   acetyl-coa [cytosol] <=> acetyl-coa [Golgi apparatus]
   Genes: Slc33a1

14. acetone transport via proton symport (ACETONEt2)
   proton [extracellular space] + Acetone [extracellular space] <=> proton [cytosol] + Acetone [cytosol]
   Genes: Slc16a1 or Slc16a3 or Slc16a7

15. adenine reversible transport, cytosol (ADEt)
   adenine [extracellular space] <=> adenine [cytosol]
   Genes: Slc29a2 or LOC100754792

16. adenosine facilated transport in cytosol (ADNt)
   adenosine [extracellular space] <=> adenosine [cytosol]
   Genes: Slc29a2 or LOC100754792

17. 1-Alkyl 2-Acylglycerol 3-Phosphocholine Transport (AK2LGCHOLABCt)
   atp c10h12n5o13p3 [cytosol] + h2o [cytosol] + 1-alkyl 2-lysoglycerol 3-phosphocholine [cytosol] => proton [cytosol] + phosphate [cytosol] + adp c10h12n5o10p2 [cytosol] + 1-alkyl 2-lysoglycerol 3-phosphocholine [extracellular space]
   Genes: Abcb4 or Abca1 or Atp8b1 or Atp8b2 or Atp10a

18. fatty acid transport via diffusion (ARACHt)
   arachidic acid [extracellular space] <=> arachidic acid [cytosol]
   Genes: Slc27a1 or Slc27a4 or Cd36

19. L-ascorbate transport via proton symport (1:2 ascb/na ratio) (ASCBt5)
   l-ascorbate [extracellular space] + 2 sodium [extracellular space] <=> l-ascorbate [cytosol] + 2 sodium [cytosol]
   Genes: Slc23a1 or Slc23a2 or LOC100762656

20. B-alanine secretion via secretory vesicle (ATP driven) (BALAVECSEC)
   atp c10h12n5o13p3 [cytosol] + h2o [cytosol] + 3 beta-alanine [cytosol] => proton [cytosol] + phosphate [cytosol] + adp c10h12n5o10p2 [cytosol] + 3 beta-alanine [extracellular space]
   Genes: Slc32a1

21. BiGGEx09
   hyaluronan [extracellular space] => hyaluronan [cytosol]

22. bilirubin beta-diglucuronide transport MDR (BILDGLCURte)
   atp c10h12n5o13p3 [cytosol] + h2o [cytosol] + bilirubin beta-diglucuronide [cytosol] => proton [cytosol] + phosphate [cytosol] + adp c10h12n5o10p2 [cytosol] + bilirubin beta-diglucuronide [extracellular space]
   Genes: Abcc1 or Abcc2 or Abcc3

23. Biotin reversible transport via proton symport (BTNt2)
   proton [extracellular space] + biotin [extracellular space] <=> proton [cytosol] + biotin [cytosol]
   Genes: Slc16a1

24. Biotin transport via sodium symport (BTNt3i)
   atp c10h12n5o13p3 [cytosol] + h2o [cytosol] + 2 sodium [extracellular space] + biotin [extracellular space] => proton [cytosol] + phosphate [cytosol] + adp c10h12n5o10p2 [cytosol] + 2 sodium [cytosol] + biotin [cytosol]
   Genes: Slc5a6

25. cAMP transport (ATP-dependent) (CAMPt)
   atp c10h12n5o13p3 [cytosol] + h2o [cytosol] + camp c10h11n5o6p [cytosol] => proton [cytosol] + phosphate [cytosol] + adp c10h12n5o10p2 [cytosol] + camp c10h11n5o6p [extracellular space]
   Genes: Abcc4 or Abcc5

26. Transport (ATP-Dependent) into Extracellular Space (CE1447te)
   atp c10h12n5o13p3 [cytosol] + h2o [cytosol] + 11-Dehydro-thromboxane B2 [cytosol] => proton [cytosol] + phosphate [cytosol] + adp c10h12n5o10p2 [cytosol] + 11-Dehydro-thromboxane B2 [extracellular space]
   Genes: Abcc4 or Abcc1

27. Transport of 11-Cis-Eicosenoate, Active (CE2510ABCt)
   atp c10h12n5o13p3 [cytosol] + h2o [cytosol] + 11-cis-eicosenoate [extracellular space] => proton [cytosol] + phosphate [cytosol] + adp c10h12n5o10p2 [cytosol] + 11-cis-eicosenoate [cytosol]
   Genes: Slc27a1 or Slc27a2 or Slc27a3 or Slc27a4 or Slc27a5 or Slc27a6

28. HMR 0292 (HMR_0292)
   11-cis-eicosenoate [extracellular space] <=> 11-cis-eicosenoate [cytosol]
   Genes: Slc27a6 or Fabp3 or Slc27a1 or Cd36 or Slc27a3 or LOC100754451 or Fabp1 or Fabp7 or Fabp5 or Slc27a4 or Fabp6 or Fabp4 or Fabp12 or Fabp9

29. Transport by Ent1/Ent2 into Extracellular Space (CE2705t)
   7,8-dihydrobiopterin [extracellular space] <=> 7,8-dihydrobiopterin [cytosol]
   Genes: Slc29a2 or LOC100754792

30. Transport of 5-S-Glutathionyl-Dopamine (CE5025t)
   atp c10h12n5o13p3 [cytosol] + h2o [cytosol] + 5-s-glutathionyl-dopamine [cytosol] => proton [cytosol] + phosphate [cytosol] + adp c10h12n5o10p2 [cytosol] + 5-s-glutathionyl-dopamine [extracellular space]
   Genes: Ralbp1 or Abcc1

31. Transport of 5-S-Glutathionyl-L-Dopa (CE5026t)
   atp c10h12n5o13p3 [cytosol] + h2o [cytosol] + 5-s-glutathionyl-l-dopa [cytosol] => proton [cytosol] + phosphate [cytosol] + adp c10h12n5o10p2 [cytosol] + 5-s-glutathionyl-l-dopa [extracellular space]
   Genes: Ralbp1 or Abcc1

32. Transport (ATP-Dependent) into Extracellular Space (CE7090te)
   atp c10h12n5o13p3 [cytosol] + h2o [cytosol] + 18r-hepe [cytosol] => proton [cytosol] + phosphate [cytosol] + adp c10h12n5o10p2 [cytosol] + 18r-hydroxy-5z,8z,11z,14z,16e-eicosapentaenoic acid [extracellular space]
   Genes: Abcc4 or Abcc1

33. cGMP transport (ATP-dependent) (CGMPt)
   atp c10h12n5o13p3 [cytosol] + h2o [cytosol] + 3',5'-cyclic gmp [cytosol] => proton [cytosol] + phosphate [cytosol] + adp c10h12n5o10p2 [cytosol] + 3',5'-cyclic gmp [extracellular space]
   Genes: Abcc4 or Abcc5

34. ABC bile acid transporter (CHOLATEt3)
   atp c10h12n5o13p3 [cytosol] + h2o [cytosol] + cholate c [cytosol] => proton [cytosol] + phosphate [cytosol] + adp c10h12n5o10p2 [cytosol] + cholate c [extracellular space]
   Genes: Abcc3 or Abcb11

35. hydrolysis of cholesterol ester by cholesterol esterase (CHOLESTle), EC 3.1.1.13
   h2o + cholesterol ester => proton + chsterol c + rtotal c  (extracellular space)
   Genes: Lipa

36. Choline uniport (CHOLtu)
   proton [cytosol] + choline c5h14no [extracellular space] <=> proton [extracellular space] + choline c5h14no [cytosol]
   Genes: Slc22a2 or Slc44a2

37. citrate transport via sodium symport (CITt4_4)
   4 sodium [extracellular space] + citrate [extracellular space] <=> citrate [cytosol] + 4 sodium [cytosol]
   Genes: Slc13a5

38. CO2 transporter via diffusion (CO2t)
   co2 [extracellular space] <=> co2 [cytosol]
   Genes: Aqp1

39. CO transporter via diffusion (COt)
   carbon monoxide [cytosol] <=> carbon monoxide [extracellular space]

40. chondroitin sulfate A transport, golgi to extracellular (CSPG_At)
   chondroitin sulfate a (galnac4s-glca) proteoglycan [Golgi apparatus] => chondroitin sulfate a (galnac4s-glca) proteoglycan [extracellular space]

41. chondroitin sulfate B transport, golgi to extracellular (CSPG_Bt)
   chondroitin sulfate b / dermatan sulfate (idoa2s-galnac4s) proteoglycan [Golgi apparatus] => chondroitin sulfate b / dermatan sulfate (idoa2s-galnac4s) proteoglycan [extracellular space]

42. chondroitin sulfate C transport, golgi to extracellular (CSPG_Ct)
   chondroitin sulfate c (galnac6s-glca) proteoglycan [Golgi apparatus] => chondroitin sulfate c (galnac6s-glca) proteoglycan [extracellular space]

43. chondroitin sulfate D transport, golgi to extracellular (CSPG_Dt)
   chondroitin sulfate d (glcnac6s-glca2s) proteoglycan [Golgi apparatus] => chondroitin sulfate d (glcnac6s-glca2s) proteoglycan [extracellular space]

44. chondroitin sulfate E transport, golgi to extracellular (CSPG_Et)
   chondroitin sulfate e (galnac4,6dis-glca) proteoglycan [Golgi apparatus] => chondroitin sulfate e (galnac4,6dis-glca) proteoglycan [extracellular space]

45. cytidine facilated transport in cytosol (CYTDt)
   cytidine [extracellular space] <=> cytidine [cytosol]
   Genes: Slc29a2 or LOC100754792

46. cytidine transport (1:2 Na/cytd cotransport) (CYTDt5)
   2 sodium [extracellular space] + cytidine [extracellular space] => 2 sodium [cytosol] + cytidine [cytosol]
   Genes: LOC100758335

47. deoxyadenosine transport via diffusion (DADNt4)
   deoxyadenosine [extracellular space] <=> deoxyadenosine [cytosol]
   Genes: Slc29a2

48. dehydroascorbate transport (uniport) (DHAAt1r)
   dehydroascorbate [extracellular space] <=> dehydroascorbate [cytosol]
   Genes: LOC100770570 or Slc2a1

49. deoxyinosine transport via diffusion (DINt)
   deoxyinosine [extracellular space] <=> deoxyinosine [cytosol]
   Genes: Slc29a2

50. D-lactate transport via proton symport (D_LACt2)
   proton [extracellular space] + (r)-lactate [extracellular space] <=> proton [cytosol] + (r)-lactate [cytosol]
   Genes: Slc16a7 or Slc16a8 or Slc16a1 or Slc16a3

51. fatty acid transport via diffusion (DOCO13ACtr)
   13z)-13-docosenoic acid [extracellular space] <=> 13z)-13-docosenoic acid [cytosol]
   Genes: Slc27a1 or Slc27a2 or Slc27a3 or Slc27a4 or Slc27a5 or Slc27a6

52. Dopamine 3-O-Glucuronide Transport (DOPA3GLCURt)
   atp c10h12n5o13p3 [cytosol] + h2o [cytosol] + dopamine-3-o-glucuronide [cytosol] => proton [cytosol] + phosphate [cytosol] + adp c10h12n5o10p2 [cytosol] + dopamine-3-o-glucuronide [extracellular space]
   Genes: Abcc1 or Abcc10

53. Dopamine 4-O-Glucuronide Transport (DOPA4GLCURt)
   atp c10h12n5o13p3 [cytosol] + h2o [cytosol] + dopamine-4-o-glucuronide [cytosol] => proton [cytosol] + phosphate [cytosol] + adp c10h12n5o10p2 [cytosol] + dopamine-4-o-glucuronide [extracellular space]
   Genes: Abcc1 or Abcc10

54. EDRxns036
   (5z,9e,14z)-(8xi,11r,12s)-11,12-epoxy-8-hydroxyicosa-5,9,14-trienoate [cytosol] <=> (5z,9e,14z)-(8xi,11r,12s)-11,12-epoxy-8-hydroxyicosa-5,9,14-trienoate [extracellular space]
   Genes: Slc27a1

55. Estrone-Sulphate Transport by ABCa8 (ESTRSABCtc)
   atp c10h12n5o13p3 [cytosol] + h2o [cytosol] + estrone 3-sulfate [extracellular space] => proton [cytosol] + phosphate [cytosol] + adp c10h12n5o10p2 [cytosol] + estrone 3-sulfate [cytosol]
   Genes: LOC100773221

56. estrone 3-sulfate transport via bicarbonate countertransport (ESTRONESt)
   bicarbonate [cytosol] + estrone 3-sulfate [extracellular space] <=> bicarbonate [extracellular space] + estrone 3-sulfate [cytosol]
   Genes: LOC100771487 or Slco1b3 or LOC100771780 or Slco4c1 or Slco2b1 or Slco1c1 or Slco3a1 or Slco4a1

57. Cholic acid 3-sulfate transport via bicarbonate countertransport (CA3St)
   bicarbonate [cytosol] + cholic acid 3-sulfate [extracellular space] <=> bicarbonate [extracellular space] + cholic acid 3-sulfate [cytosol]
   Genes: Slco1b3

58. Cholic acid 3-sulfate ABC bile acid transporter (CA3Sabc)
   atp c10h12n5o13p3 [cytosol] + h2o [cytosol] + cholic acid 3-sulfate [cytosol] => proton [cytosol] + phosphate [cytosol] + adp c10h12n5o10p2 [cytosol] + cholic acid 3-sulfate [extracellular space]
   Genes: Abcc3 or Abcc4 or Abcc2 or Abcg2

59. Deoxycholic acid 3-sulfate transport via bicarbonate countertransport (DCA3St)
   bicarbonate [cytosol] + deoxycholic acid 3-sulfate [extracellular space] <=> bicarbonate [extracellular space] + deoxycholic acid 3-sulfate [cytosol]
   Genes: Slco1b3

60. Deoxycholic acid 3-sulfate ABC bile acid transporter (DCA3Sabc)
   atp c10h12n5o13p3 [cytosol] + h2o [cytosol] + deoxycholic acid 3-sulfate [cytosol] => proton [cytosol] + phosphate [cytosol] + adp c10h12n5o10p2 [cytosol] + deoxycholic acid 3-sulfate [extracellular space]
   Genes: Abcc3 or Abcc4 or Abcc2 or Abcg2

61. estradiol glucuronide transport via bicarbonate countertransport (ESTRADIOLGLCt)
   bicarbonate [cytosol] + 17beta-estradiol 3-glucosiduronic acid [extracellular space] <=> bicarbonate [extracellular space] + 17beta-estradiol 3-glucosiduronic acid [cytosol]
   Genes: Slco1b3 or Slco4a1 or Slco1c1

62. 17-beta-D-glucuronide transport (ATP-dependent) (ESTRADIOLGLCt2)
   atp c10h12n5o13p3 [cytosol] + h2o [cytosol] + 17beta-estradiol 3-glucosiduronic acid [cytosol] => proton [cytosol] + phosphate [cytosol] + adp c10h12n5o10p2 [cytosol] + 17beta-estradiol 3-glucosiduronic acid [extracellular space]
   Genes: Abcc4 or Abcc1 or Abcc2 or Abcc3

63. Glycocholic acid 3-sulfate transport via bicarbonate countertransport (GCA3St)
   bicarbonate [cytosol] + glycocholic acid 3-sulfate [extracellular space] <=> bicarbonate [extracellular space] + glycocholic acid 3-sulfate [cytosol]
   Genes: Slco1b3

64. Glycocholic acid 3-sulfate ABC bile acid transporter (GCA3Sabc)
   atp c10h12n5o13p3 [cytosol] + h2o [cytosol] + glycocholic acid 3-sulfate [cytosol] => proton [cytosol] + phosphate [cytosol] + adp c10h12n5o10p2 [cytosol] + glycocholic acid 3-sulfate [extracellular space]
   Genes: Abcc3 or Abcc4 or Abcc2 or Abcg2

65. Glycochenodeoxycholic acid 3-sulfate via bicarbonate countertransport (GCDCA3St)
   bicarbonate [cytosol] + glycochenodeoxycholic acid 3-sulfate [extracellular space] <=> bicarbonate [extracellular space] + glycochenodeoxycholic acid 3-sulfate [cytosol]
   Genes: Slco1b3

66. Glycochenodeoxycholic acid 3-sulfate ABC bile acid transporter (GCDCA3Sabc)
   atp c10h12n5o13p3 [cytosol] + h2o [cytosol] + glycochenodeoxycholic acid 3-sulfate [cytosol] => proton [cytosol] + phosphate [cytosol] + adp c10h12n5o10p2 [cytosol] + glycochenodeoxycholic acid 3-sulfate [extracellular space]
   Genes: Abcc3 or Abcc4 or Abcc2 or Abcg2

67. Glycodeoxycholic acid 3-sulfate via bicarbonate countertransport (GDCA3St)
   bicarbonate [cytosol] + glycodeoxycholic acid 3-sulfate [extracellular space] <=> bicarbonate [extracellular space] + glycodeoxycholic acid 3-sulfate [cytosol]
   Genes: Slco1b3

68. Glycodeoxycholic acid 3-sulfate ABC bile acid transporter (GDCA3Sabc)
   atp c10h12n5o13p3 [cytosol] + h2o [cytosol] + glycodeoxycholic acid 3-sulfate [cytosol] => proton [cytosol] + phosphate [cytosol] + adp c10h12n5o10p2 [cytosol] + glycodeoxycholic acid 3-sulfate [extracellular space]
   Genes: Abcc3 or Abcc4 or Abcc2 or Abcg2

69. Glycoursodeoxycholic acid 3-sulfate via bicarbonate countertransport (GUDCA3St)
   bicarbonate [cytosol] + glycoursodeoxycholic acid 3-sulfate [extracellular space] <=> bicarbonate [extracellular space] + glycoursodeoxycholic acid 3-sulfate [cytosol]
   Genes: Slco1b3

70. Glycoursodeoxycholic acid 3-sulfate ABC bile acid transporter (GUDCA3Sabc)
   atp c10h12n5o13p3 [cytosol] + h2o [cytosol] + glycoursodeoxycholic acid 3-sulfate [cytosol] => proton [cytosol] + phosphate [cytosol] + adp c10h12n5o10p2 [cytosol] + glycoursodeoxycholic acid 3-sulfate [extracellular space]
   Genes: Abcc3 or Abcc4 or Abcc2 or Abcg2

71. bicarbonate transport (Na/HCO3 cotransport) (HCO3_NAt)
   bicarbonate [extracellular space] + sodium [extracellular space] <=> bicarbonate [cytosol] + sodium [cytosol]
   Genes: Slc4a7 or Slc4a10

72. Lithocholic acid 3-sulfate transport via bicarbonate countertransport (LCA3St)
   bicarbonate [cytosol] + lithocholic acid 3-sulfate [extracellular space] <=> bicarbonate [extracellular space] + lithocholic acid 3-sulfate [cytosol]
   Genes: Slco1b3

73. prostaglandin transport via bicarbonate countertransport (PROSTGE1t)
   bicarbonate [cytosol] + prostaglandin e1 [extracellular space] <=> bicarbonate [extracellular space] + prostaglandin e1 [cytosol]
   Genes: Slco3a1 or Slco2a1

74. prostaglandin transport via bicarbonate countertransport (PROSTGE2t)
   bicarbonate [cytosol] + prostaglandin e2 [extracellular space] <=> bicarbonate [extracellular space] + prostaglandin e2 [cytosol]
   Genes: LOC100771487 or LOC100771780 or Slco1b3 or Slco4a1 or Slco2b1 or Slco3a1 or Slco2a1

75. Taurocholic acid 3-sulfate transport via bicarbonate countertransport (TCA3St)
   bicarbonate [cytosol] + taurocholic acid 3-sulfate [extracellular space] <=> bicarbonate [extracellular space] + taurocholic acid 3-sulfate [cytosol]
   Genes: Slco1b3

76. Taurochenodeoxycholic acid 3-sulfate transport via bicarbonate countertransport (TCDCA3St)
   bicarbonate [cytosol] + taurochenodeoxycholic acid 3-sulfate [extracellular space] <=> bicarbonate [extracellular space] + taurochenodeoxycholic acid 3-sulfate [cytosol]
   Genes: Slco1b3

77. taurocholate transport via bicarbonate countertransport (TCHOLAt)
   bicarbonate [cytosol] + taurocholic acid c26h45no7s [extracellular space] <=> bicarbonate [extracellular space] + taurocholic acid c26h45no7s [cytosol]
   Genes: LOC100771487 or LOC100771780 or Slco1b3 or Slco2b1 or Slco4a1

78. Taurodeoxycholic acid 3-sulfate transport via bicarbonate countertransport (TDCA3St)
   bicarbonate [cytosol] + taurodeoxycholic acid 3-sulfate [extracellular space] <=> bicarbonate [extracellular space] + taurodeoxycholic acid 3-sulfate [cytosol]
   Genes: Slco1b3

79. T4 transport via bicarbonate countertransport (THYOXt)
   bicarbonate [cytosol] + l-thyroxine [extracellular space] <=> bicarbonate [extracellular space] + l-thyroxine [cytosol]
   Genes: LOC100771487 or LOC100771780 or Slco1b3 or Slco1c1 or Slco2b1 or Slco4a1

80. T3 transport via bicarbonate countertransport (TRIODTHYt)
   bicarbonate [cytosol] + triiodothyronine [extracellular space] <=> bicarbonate [extracellular space] + triiodothyronine [cytosol]
   Genes: LOC100771487 or LOC100771780 or Slco1b3 or Slco4a1 or Slco4c1 or Slco1c1

81. Tauroursodeoxycholic acid 3-sulfate transport via bicarbonate countertransport (TUDCA3St)
   bicarbonate [cytosol] + tauroursodeoxycholic acid 3-sulfate [extracellular space] <=> bicarbonate [extracellular space] + tauroursodeoxycholic acid 3-sulfate [cytosol]
   Genes: Slco1b3

82. Ursodeoxycholic acid 3-sulfate transport via bicarbonate countertransport (UDCA3St)
   bicarbonate [cytosol] + ursodeoxycholic acid 3-sulfate [extracellular space] <=> bicarbonate [extracellular space] + ursodeoxycholic acid 3-sulfate [cytosol]
   Genes: Slco1b3

83. Resistance-Nodulation-Cell Division (RND) TCDB:2.A.60.1.14 (r2175)
   bicarbonate [cytosol] + ursodeoxycholate [extracellular space] + glutathionyl-leuc4 [cytosol] <=> bicarbonate [extracellular space] + ursodeoxycholate [cytosol] + glutathionyl-leuc4 [extracellular space]
   Genes: LOC100771780

84. Transport of Bile Acid, Ursodeoxycholate, Active Transport (HC02194te)
   atp c10h12n5o13p3 [cytosol] + h2o [cytosol] + ursodeoxycholate [cytosol] => proton [cytosol] + phosphate [cytosol] + adp c10h12n5o10p2 [cytosol] + ursodeoxycholate [extracellular space]
   Genes: Abcc3 or Abcb11 or Abcc2 or Abcc4

85. Ursodeoxycholic acid transport via sodium cotransport (UDCHOLt2)
   2 sodium [extracellular space] + ursodeoxycholate [extracellular space] => 2 sodium [cytosol] + ursodeoxycholate [cytosol]
   Genes: Slc10a1 or Slc10a2

86. Resistance-Nodulation-Cell Division (RND) TCDB:2.A.60.1.14 (r2176)
   bicarbonate [cytosol] + ursodeoxycholate [extracellular space] + s-glutathionyl-2-4-dinitrobenzene [cytosol] <=> bicarbonate [extracellular space] + ursodeoxycholate [cytosol] + s-glutathionyl-2-4-dinitrobenzene [extracellular space]
   Genes: LOC100771780

87. Resistance-Nodulation-Cell Division (RND) TCDB:2.A.60.1.14 (r2177)
   bicarbonate [cytosol] + ursodeoxycholate [extracellular space] + s-glutathionyl-ethacrynic-acid [cytosol] <=> bicarbonate [extracellular space] + ursodeoxycholate [cytosol] + s-glutathionyl-ethacrynic-acid [extracellular space]
   Genes: LOC100771780

88. Ursodeoxycholic acid 3-sulfate ABC bile acid transporter (UDCA3Sabc)
   atp c10h12n5o13p3 [cytosol] + h2o [cytosol] + ursodeoxycholic acid 3-sulfate [cytosol] => proton [cytosol] + phosphate [cytosol] + adp c10h12n5o10p2 [cytosol] + ursodeoxycholic acid 3-sulfate [extracellular space]
   Genes: Abcc3 or Abcc4 or Abcc2 or Abcg2

89. Tauroursodeoxycholic acid 3-sulfate ABC bile acid transporter (TUDCA3Sabc)
   atp c10h12n5o13p3 [cytosol] + h2o [cytosol] + tauroursodeoxycholic acid 3-sulfate [cytosol] => proton [cytosol] + phosphate [cytosol] + adp c10h12n5o10p2 [cytosol] + tauroursodeoxycholic acid 3-sulfate [extracellular space]
   Genes: Abcc3 or Abcc4 or Abcc2 or Abcg2

90. Organic anion transporter 5 Utilized transport (TRIODTHYt2)
   triiodothyronine [extracellular space] <=> triiodothyronine [cytosol]
   Genes: LOC100758921 or Slc16a2

91. T4 transport via facilitated diffusion (THYOXt2)
   l-thyroxine [extracellular space] <=> l-thyroxine [cytosol]
   Genes: Slc16a2

92. Taurodeoxycholic acid 3-sulfate ABC bile acid transporter (TDCA3Sabc)
   atp c10h12n5o13p3 [cytosol] + h2o [cytosol] + taurodeoxycholic acid 3-sulfate [cytosol] => proton [cytosol] + phosphate [cytosol] + adp c10h12n5o10p2 [cytosol] + taurodeoxycholic acid 3-sulfate [extracellular space]
   Genes: Abcc3 or Abcc4 or Abcc2 or Abcg2

93. Taurochenodeoxycholic acid 3-sulfate ABC bile acid transporter (TCDCA3Sabc)
   atp c10h12n5o13p3 [cytosol] + h2o [cytosol] + taurochenodeoxycholic acid 3-sulfate [cytosol] => proton [cytosol] + phosphate [cytosol] + adp c10h12n5o10p2 [cytosol] + taurochenodeoxycholic acid 3-sulfate [extracellular space]
   Genes: Abcc3 or Abcc4 or Abcc2 or Abcg2

94. Taurocholic acid 3-sulfate ABC bile acid transporter (TCA3Sabc)
   atp c10h12n5o13p3 [cytosol] + h2o [cytosol] + taurocholic acid 3-sulfate [cytosol] => proton [cytosol] + phosphate [cytosol] + adp c10h12n5o10p2 [cytosol] + taurocholic acid 3-sulfate [extracellular space]
   Genes: Abcc3 or Abcc4 or Abcc2 or Abcg2

95. prostaglandine E2 transport (ATP-dependent) (PROSTGE2t3)
   atp c10h12n5o13p3 [cytosol] + h2o [cytosol] + prostaglandin e2 [cytosol] => proton [cytosol] + phosphate [cytosol] + adp c10h12n5o10p2 [cytosol] + prostaglandin e2 [extracellular space]
   Genes: Abcc4

96. prostaglandine E1 transport (ATP-dependent) (PROSTGE1t3)
   atp c10h12n5o13p3 [cytosol] + h2o [cytosol] + prostaglandin e1 [cytosol] => proton [cytosol] + phosphate [cytosol] + adp c10h12n5o10p2 [cytosol] + prostaglandin e1 [extracellular space]
   Genes: Abcc4

97. Lithocholic acid 3-sulfate ABC bile acid transporter (LCA3Sabc)
   atp c10h12n5o13p3 [cytosol] + h2o [cytosol] + lithocholic acid 3-sulfate [cytosol] => proton [cytosol] + phosphate [cytosol] + adp c10h12n5o10p2 [cytosol] + lithocholic acid 3-sulfate [extracellular space]
   Genes: Abcc3 or Abcc4 or Abcc2 or Abcg2

98. sulfate transport via bicarbonate countertransport (SO4HCOtex)
   2 bicarbonate [cytosol] + sulfate [extracellular space] => sulfate [cytosol] + 2 bicarbonate [extracellular space]
   Genes: Slc26a7 or Slc26a9 or Slc26a2 or Slc26a8 or Slc26a11 or Slc26a1 or Slc26a3 or Slc26a6

99. ethanol reversible transport (ETOHt)
   ethanol [extracellular space] <=> ethanol [cytosol]

100. fatty acid electroneutral transport (FATP1t)
   sodium [cytosol] + hexadecanoate (n-c16:0) [cytosol] <=> sodium [extracellular space] + hexadecanoate (n-c16:0) [extracellular space]
   Genes: Slc27a3 or Slc27a4 or Slc27a1 or Slc27a2 or Slc27a5 or Slc27a6

101. fatty acid electroneutral transport (FATP2t)
   sodium [cytosol] + octadecenoate (n-c18:1) [cytosol] <=> sodium [extracellular space] + octadecenoate (n-c18:1) [extracellular space]
   Genes: Slc27a3 or Slc27a4 or Slc27a1 or Slc27a2 or Slc27a5 or Slc27a6

102. fatty acid electroneutral transport (FATP3t)
   sodium [cytosol] + octadecanoate (n-c18:0) [cytosol] <=> sodium [extracellular space] + octadecanoate (n-c18:0) [extracellular space]
   Genes: Slc27a3 or Slc27a4 or Slc27a1 or Slc27a2 or Slc27a5 or Slc27a6

103. fatty acid electroneutral transport (FATP6t)
   sodium [cytosol] + adrenic acid [cytosol] <=> sodium [extracellular space] + adrenic acid [extracellular space]
   Genes: Slc27a3 or Slc27a4 or Slc27a1 or Slc27a2 or Slc27a5 or Slc27a6

104. fatty acid electroneutral transport (FATP7t)
   sodium [cytosol] + cervonic acid, c22:6 n-3 [cytosol] <=> sodium [extracellular space] + cervonic acid, c22:6 n-3 [extracellular space]
   Genes: Slc27a3 or Slc27a4 or Slc27a1 or Slc27a2 or Slc27a5 or Slc27a6

105. fatty acid electroneutral transport (FATP8t)
   sodium [cytosol] + lignoceric acid [cytosol] <=> sodium [extracellular space] + lignoceric acid [extracellular space]
   Genes: Slc27a3 or Slc27a4 or Slc27a1 or Slc27a2 or Slc27a5 or Slc27a6

106. Lignocerate Transport by FATP (LGNCFATPtc)
   atp c10h12n5o13p3 [cytosol] + coenzyme a [cytosol] + lignoceric acid [extracellular space] => amp c10h12n5o7p [cytosol] + diphosphate [cytosol] + Lignoceroyl coenzyme A [cytosol]
   Genes: Slc27a1 or Slc27a2

107. uptake of food iron by DMT1 transporter (FE2DMT1)
   proton [extracellular space] + iron (fe2+) [extracellular space] => proton [cytosol] + iron (fe2+) [cytosol]
   Genes: Slc11a2

108. transport of ferrous iron into blood (FE3MTP1)
   iron (fe3+) [cytosol] => iron (fe3+) [extracellular space]
   Genes: Slc40a1

109. FMNALKPle
   h2o + fmn c17h19n4o9p => phosphate + riboflavin c17h20n4o6  (extracellular space)
   Genes: Acp1 or LOC100751774

110. riboflavin transport (ATP dependent) (RIBFLVt3)
   atp c10h12n5o13p3 [cytosol] + h2o [cytosol] + riboflavin c17h20n4o6 [extracellular space] => proton [cytosol] + phosphate [cytosol] + adp c10h12n5o10p2 [cytosol] + riboflavin c17h20n4o6 [cytosol]
   Genes: Slc52a3

111. riboflavin transport inout via proton symport (RIBFLVt6)
   proton [extracellular space] + riboflavin c17h20n4o6 [extracellular space] => proton [cytosol] + riboflavin c17h20n4o6 [cytosol]
   Genes: Slc52a2 or Slc52a3

112. blood group intracellular transport (GALFUCGALACGLCGAL14ACGLCGALGLUSIDEte)
   (gal)4 (glc)1 (glcnac)2 (lfuc)1 (cer)1 (14) [extracellular space] <=> (gal)4 (glc)1 (glcnac)2 (lfuc)1 (cer)1 (14) [cytosol]

113. galactose transport (uniport) (GALt1r)
   d-galactose [extracellular space] <=> d-galactose [cytosol]
   Genes: Slc2a1 or Slc2a2 or LOC100770570 or Slc2a8 or Slc2a10

114. Transport of Galactitol (GALTt)
   galactitol [cytosol] <=> galactitol [extracellular space]

115. glucose transport (uniport), cytosolic (GLCt1r)
   d-glucose [extracellular space] => d-glucose [cytosol]
   Genes: Slc2a1 or Slc2a2 or LOC100770570 or Slc2a4 or Slc2a6 or LOC100773299 or Slc2a8 or Slc2a9 or Slc2a10 or Slc2a12

116. glucose transport in via proton symport, cytosolic (GLCt2r)
   proton [extracellular space] + d-glucose [extracellular space] <=> proton [cytosol] + d-glucose [cytosol]
   Genes: LOC100750542

117. L-glycerate export (GLYC_St)
   (s)-glycerate [cytosol] => (s)-glycerate [extracellular space]

118. gq1b hs transport (GQ1Bte)
   gq1b [cytosol] <=> gq1b [extracellular space]

119. guanosine facilated transport in cytosol (GSNt)
   guanosine [extracellular space] <=> guanosine [cytosol]
   Genes: Slc29a2 or LOC100754792

120. guanosine transport in via sodium (1:2) symport (GSNt5)
   2 sodium [extracellular space] + guanosine [extracellular space] => 2 sodium [cytosol] + guanosine [cytosol]
   Genes: LOC100758335

121. Guanine transport (GUAt)
   guanine [extracellular space] <=> guanine [cytosol]
   Genes: Slc29a2 or LOC100754792

122. HMR 0261 (HMR_0261)
   atp c10h12n5o13p3 [cytosol] + h2o [cytosol] + vaccenic acid [cytosol] => proton [cytosol] + phosphate [cytosol] + adp c10h12n5o10p2 [cytosol] + vaccenic acid [extracellular space]
   Genes: Abca1

123. HMR 0317 (HMR_0317)
   atp c10h12n5o13p3 [cytosol] + h2o [cytosol] + behenate, docosanoate [cytosol] => proton [cytosol] + phosphate [cytosol] + adp c10h12n5o10p2 [cytosol] + behenate, docosanoate [extracellular space]
   Genes: Abca1

124. HMR 0415 (HMR_0415)
   atp c10h12n5o13p3 [cytosol] + h2o [cytosol] + adrenic acid [cytosol] => proton [cytosol] + phosphate [cytosol] + adp c10h12n5o10p2 [cytosol] + adrenic acid [extracellular space]
   Genes: Abca1

125. HMR 0770 (HMR_0770)
   d-glucosyl-n-acylsphingosine [cytosol] <=> d-glucosyl-n-acylsphingosine [extracellular space]
   Genes: Gltp

126. Endocytosis of Glucosylceramide (GLUSIDEtl)
   h2o [lysosome] + adenosine triphosphate [lysosome] + d-glucosyl-n-acylsphingosine [extracellular space] => proton [lysosome] + adenosine diphosphate [lysosome] + phosphate [lysosome] + d-glucosyl-n-acylsphingosine [lysosome]

127. HMR 1897 (HMR_1897)
   h2o [endoplasmic reticulum] + atp c10h12n5o13p3 [endoplasmic reticulum] + bilirubin monoglucuronide [endoplasmic reticulum] => proton [endoplasmic reticulum] + adp c10h12n5o10p2 [endoplasmic reticulum] + phosphate [endoplasmic reticulum] + bilirubin monoglucuronide [extracellular space]
   Genes: Abcc2 or Abcc1

128. Glycoside-Pentoside-Hexuronide (GPH):Cation Symporter TCDB:2.A.28.1.1 (GPHCTS1)
   2 sodium [extracellular space] + bilirubin monoglucuronide [extracellular space] => 2 sodium [cytosol] + bilirubin monoglucuronide [cytosol]

129. ATP-binding Cassette (ABC) TCDB:3.A.1.208.2 (BILGLCURte)
   atp c10h12n5o13p3 [cytosol] + h2o [cytosol] + bilirubin monoglucuronide [cytosol] => proton [cytosol] + phosphate [cytosol] + adp c10h12n5o10p2 [cytosol] + bilirubin monoglucuronide [extracellular space]
   Genes: Abcc2 or Abcc1

130. HMR 9621 (HMR_9621)
   sodium [extracellular space] + Taurolithocholic acid 3-sulfate [extracellular space] => sodium [cytosol] + Taurolithocholic acid 3-sulfate [cytosol]
   Genes: Slc10a6

131. heparan sulfate transport, golgi to extracellular (HSPGt)
   heparan sulfate proteoglycan [Golgi apparatus] => heparan sulfate proteoglycan [extracellular space]

132. Hypoxanthine transport (HYXNt)
   hypoxanthine [extracellular space] <=> hypoxanthine [cytosol]
   Genes: Slc29a2 or LOC100754792

133. L-iduronate transport, extracellular (IDOURte)
   l-iduronate [extracellular space] <=> l-iduronate [cytosol]

134. Inosine transport (diffusion) (INSt)
   inosine [extracellular space] <=> inosine [cytosol]
   Genes: Slc29a2 or LOC100754792

135. keratan sulfate II (core2) transport, golgi to extracellular (KSII_CORE2t)
   keratan sulfate ii (core 2-linked) [Golgi apparatus] => keratan sulfate ii (core 2-linked) [extracellular space]

136. keratan sulfate II (core4) transport, golgi to extracellular (KSII_CORE4t)
   keratan sulfate ii (core 4-linked) [Golgi apparatus] => keratan sulfate ii (core 4-linked) [extracellular space]

137. keratan sulfate I transport, golgi to extracellular (KSIt)
   keratan sulfate i [Golgi apparatus] => keratan sulfate i [extracellular space]

138. lactose transport from Golgi to extracellular (via vesicle) (LCTStg)
   lactose c12h22o11 [Golgi apparatus] => lactose c12h22o11 [extracellular space]

139. mannose transport (uniport) (MANt1r)
   d-mannose [extracellular space] <=> d-mannose [cytosol]
   Genes: Slc2a1 or Slc2a2 or LOC100770570

140. n2m2nmasn transport, Golgi to extracellular (N2M2NMASNt)
   n-acetyl-beta-d-glucosaminyl-1,2-alpha-d-mannosyl-1,3-(n-acetyl-beta-d-glucosaminyl-1,2-alpha-d-mannosyl-1,6)-(n-acetyl-beta-d-glucosaminyl-1,4)-beta-d-mannosyl-1,4-n-acetyl-beta-d-glucosaminyl-r [Golgi apparatus] => n-acetyl-beta-d-glucosaminyl-1,2-alpha-d-mannosyl-1,3-(n-acetyl-beta-d-glucosaminyl-1,2-alpha-d-mannosyl-1,6)-(n-acetyl-beta-d-glucosaminyl-1,4)-beta-d-mannosyl-1,4-n-acetyl-beta-d-glucosaminyl-r [extracellular space]

141. oagd3 hs transport (OAGD3te)
   9-o-acetylated gd3 [cytosol] <=> 9-o-acetylated gd3 [extracellular space]

142. Transport of 1-Alkyl 2-Acteylglycerol 3-Phosphocholine (PAFABCt)
   atp c10h12n5o13p3 [cytosol] + h2o [cytosol] + 1-alkyl 2-acteylglycerol 3-phosphocholine [cytosol] => proton [cytosol] + phosphate [cytosol] + adp c10h12n5o10p2 [cytosol] + 1-alkyl 2-acteylglycerol 3-phosphocholine [extracellular space]
   Genes: Abcb4 or Abca1 or Atp8b1 or Atp8b2 or Atp10a

143. Phosphatidylglycerol Transport by ABCa3 (PGLYCABCte)
   atp c10h12n5o13p3 [cytosol] + h2o [cytosol] + phosphatidylglycerol(1-) [cytosol] => proton [cytosol] + phosphate [cytosol] + adp c10h12n5o10p2 [cytosol] + phosphatidylglycerol(1-) [extracellular space]
   Genes: Abca3

144. Transport of Phenylpyruvate via Proton Symport (PHPYRte)
   proton [extracellular space] + keto-phenylpyruvate [extracellular space] <=> proton [cytosol] + phenylpyruvate [cytosol]
   Genes: Slc16a1 or Slc16a7 or Slc16a3

145. phosphate transport in/out via Na+ symporter (PIt8)
   1.5 sodium [extracellular space] + phosphate [extracellular space] <=> phosphate [cytosol] + 1.5 sodium [cytosol]
   Genes: Slc20a1 or Slc20a2

146. phosphate transport in/out via two Na+ symporter (PIt9)
   2 sodium [extracellular space] + phosphate [extracellular space] <=> phosphate [cytosol] + 2 sodium [cytosol]
   Genes: Slc34a3 or Slc20a2 or Slc20a1

147. pyruvate reversible transport via proton symport (PYRt2r)
   proton [extracellular space] + pyruvate [extracellular space] <=> proton [cytosol] + pyruvate [cytosol]
   Genes: Slc16a3 or Slc16a7 or Slc16a1